AGORA2 Clostridium pasteurianum DSM 525 ATCC 6013: Transport, extracellular
Organism: Clostridium pasteurianum DSM 525 ATCC 6013
144 reactions and 133 genes.

1. 5-Fluorouracil transport via Faciliated Diffusion
   5-Fluorouracil [extracellular space] <=> 5-Fluorouracil [cytosol]

2. Acetoacetate Transport via Proton Symport
   Acetoacetate [extracellular space] + H+ [extracellular space] <=> Acetoacetate [cytosol] + H+ [cytosol]
   Genes: F502_RS07895

3. Acetaldehyde Reversible Transport
   Acetaldehyde [extracellular space] <=> Acetaldehyde [cytosol]

4. N-Acetyl-D-glucosamine transport via PEP:Pyr PTS, EC 2.7.1.69
   N-acetyl-D-glucosamine [extracellular space] + Phosphoenolpyruvate [cytosol] => N-acetyl-D-glucosamine 6-phosphate(2-) [cytosol] + Pyruvate [cytosol]
   Genes: F502_RS19060 and unknown genes

5. acetate transporter
   Acetate [extracellular space] <=> Acetate [cytosol]

6. Adenosylcobalamin transport via ABC system
   Adenosylcobalamin [extracellular space] + ATP [cytosol] + H2O [cytosol] => Adenosylcobalamin [cytosol] + ADP [cytosol] + H+ [cytosol] + phosphate [cytosol]
   Genes: unknown genes and (F502_RS18475 or F502_RS11865)

7. L-alanyl-L-aspartate transport via ABC system
   L-alanyl-L-aspartate [extracellular space] + ATP [cytosol] + H2O [cytosol] => ADP [cytosol] + L-alanyl-L-aspartate [cytosol] + H+ [cytosol] + phosphate [cytosol]
   Genes: F502_RS09190 or F502_RS09200 or F502_RS09195 or (F502_RS09185 or F502_RS13255)

8. L-alanyl-L-glutamine transport via ABC system
   L-alanyl-L-glutamine [extracellular space] + ATP [cytosol] + H2O [cytosol] => ADP [cytosol] + L-alanyl-L-glutamine [cytosol] + H+ [cytosol] + phosphate [cytosol]
   Genes: F502_RS09190 or F502_RS09200 or F502_RS09195 or (F502_RS13255 or F502_RS09185)

9. L-alanyl-L-glutamate transport via ABC system
   L-alanyl-L-glutamate [extracellular space] + ATP [cytosol] + H2O [cytosol] => ADP [cytosol] + L-alanyl-L-glutamate [cytosol] + H+ [cytosol] + phosphate [cytosol]
   Genes: F502_RS09190 or F502_RS09200 or F502_RS09195 or (F502_RS09185 or F502_RS13255)

10. L-alanylglycine transport via ABC system
   L-alanylglycine [extracellular space] + ATP [cytosol] + H2O [cytosol] => ADP [cytosol] + L-alanylglycine [cytosol] + H+ [cytosol] + phosphate [cytosol]
   Genes: F502_RS09190 or F502_RS09200 or F502_RS09195 or (F502_RS13255 or F502_RS09185)

11. L-alanyl-L-histidine transport via ABC system
   L-alanyl-L-histidine [extracellular space] + ATP [cytosol] + H2O [cytosol] => ADP [cytosol] + L-alanyl-L-histidine [cytosol] + H+ [cytosol] + phosphate [cytosol]
   Genes: F502_RS09190 or F502_RS09200 or F502_RS09195 or (F502_RS09185 or F502_RS13255)

12. L-alanyl-L-leucine transport via ABC system
   L-alanyl-L-leucine [extracellular space] + ATP [cytosol] + H2O [cytosol] => ADP [cytosol] + L-alanyl-L-leucine [cytosol] + H+ [cytosol] + phosphate [cytosol]
   Genes: F502_RS09190 or F502_RS09200 or F502_RS09195 or (F502_RS13255 or F502_RS09185)

13. L-alanyl-L-threonine transport via ABC system
   L-alanyl-L-threonine [extracellular space] + ATP [cytosol] + H2O [cytosol] => ADP [cytosol] + L-alanyl-L-threonine [cytosol] + H+ [cytosol] + phosphate [cytosol]
   Genes: F502_RS09190 or F502_RS09200 or F502_RS09195 or (F502_RS13255 or F502_RS09185)

14. arbutin transport via PEP:Pyr PTS
   Arbutin [extracellular space] + Phosphoenolpyruvate [cytosol] => Arbutin 6-phosphate [cytosol] + Pyruvate [cytosol]
   Genes: unknown gene and F502_RS02150 and F502_RS02150 and F502_RS19060 and F502_RS02150

15. L-arabinose transport via ABC system, EC 3.6.3.17
   L-arabinose [extracellular space] + ATP [cytosol] + H2O [cytosol] => ADP [cytosol] + L-arabinose [cytosol] + H+ [cytosol] + phosphate [cytosol]
   Genes: ((F502_RS14180 or F502_RS11630 or F502_RS07925 or F502_RS14865) and (F502_RS14170 or F502_RS14875) and (F502_RS11635 or F502_RS14175 or F502_RS14870 or F502_RS07920)) or F502_RS17385

16. L-aspartate reversible transport via proton symport
   L-aspartate [extracellular space] + H+ [extracellular space] <=> L-aspartate [cytosol] + H+ [cytosol]
   Genes: F502_RS09140

17. Transport of (R)-3-hydroxybutanoate [extraorganism-cytosol](passive)
   (R)-3-hydroxybutyrate [extracellular space] <=> (R)-3-hydroxybutyrate [cytosol]
   Genes: F502_RS10225

18. Biotin transport via ABC system
   ATP [cytosol] + Biotin [extracellular space] + H2O [cytosol] => ADP [cytosol] + Biotin [cytosol] + H+ [cytosol] + phosphate [cytosol]
   Genes: F502_RS15450 or F502_RS19510

19. butanesulfonate transport via ABC system
   ATP [cytosol] + butanesulfonate [extracellular space] + H2O [cytosol] => ADP [cytosol] + butanesulfonate [cytosol] + H+ [cytosol] + phosphate [cytosol]
   Genes: F502_RS11445 and (F502_RS14495 or F502_RS10995 or F502_RS14390 or F502_RS14400 or F502_RS14490 or F502_RS10990 or F502_RS11430 or F502_RS14395) and F502_RS11440

20. Butyrate Transport via Proton Symport, Reversible
   Butyrate [extracellular space] + H+ [extracellular space] <=> Butyrate [cytosol] + H+ [cytosol]
   Genes: F502_RS07895

21. Calcium transport via proton antiport, irreversible
   calcium(2+) [extracellular space] + H+ [cytosol] => calcium(2+) [cytosol] + H+ [extracellular space]
   Genes: F502_RS15740

22. Cob(1)alamin transport via ABC system, EC 3.6.3.33
   ATP [cytosol] + Cob(I)alamin [extracellular space] + H2O [cytosol] => ADP [cytosol] + Cob(I)alamin [cytosol] + H+ [cytosol] + phosphate [cytosol]
   Genes: unknown genes and (F502_RS18475 or F502_RS11865)

23. Cob(II)alamin transport via ABC system
   ATP [cytosol] + Cob(II)alamin [extracellular space] + H2O [cytosol] => ADP [cytosol] + Cob(II)alamin [cytosol] + H+ [cytosol] + phosphate [cytosol]
   Genes: unknown genes and (F502_RS11865 or F502_RS18475)

24. cadmium transport out via ABC system, EC 3.6.3.3, 3.6.3.46
   ATP [cytosol] + Cadmium [cytosol] + H2O [cytosol] => ADP [cytosol] + Cadmium [extracellular space] + H+ [cytosol] + phosphate [cytosol]
   Genes: F502_RS15555 or F502_RS15535 or F502_RS04670 or F502_RS14380 or F502_RS17120 or F502_RS12655 or F502_RS03765 or F502_RS15060 or F502_RS14300 or F502_RS03145

25. L-cysteinylglycine transport via ABC system
   ATP [cytosol] + L-cysteinylglycine [extracellular space] + H2O [cytosol] => ADP [cytosol] + L-cysteinylglycine [cytosol] + H+ [cytosol] + phosphate [cytosol]
   Genes: F502_RS09190 or F502_RS09200 or F502_RS09195 or (F502_RS09185 or F502_RS13255)

26. CO2 Transporter via Diffusion
   CO2 [extracellular space] <=> CO2 [cytosol]

27. cobalt transport in/out via permease (no H+)
   Co2+ [cytosol] <=> Co2+ [extracellular space]
   Genes: F502_RS11890

28. D-Alanine Transport via Proton Symport
   D-alanine [extracellular space] + H+ [extracellular space] <=> D-alanine [cytosol] + H+ [cytosol]
   Genes: (F502_RS01605 or F502_RS05585) or (unknown gene and (F502_RS05585 or F502_RS01605))

29. M-diaminopimelic acid ABC transport
   meso-2,6-Diaminoheptanedioate [extracellular space] + ATP [cytosol] + H2O [cytosol] => meso-2,6-Diaminoheptanedioate [cytosol] + ADP [cytosol] + H+ [cytosol] + phosphate [cytosol]

30. 2-dehydro-3-deoxy-D-gluconate transport via proton symport, reversible
   2-Dehydro-3-deoxy-D-gluconate [extracellular space] + H+ [extracellular space] <=> 2-Dehydro-3-deoxy-D-gluconate [cytosol] + H+ [cytosol]
   Genes: F502_RS01435

31. Dextrin uptake via ABC transporter
   ATP [cytosol] + Dextrin [extracellular space] + H2O [cytosol] => ADP [cytosol] + Dextrin [cytosol] + H+ [cytosol] + phosphate [cytosol]

32. Gemcitabine (2,2-difluorodeoxycytidine) Purine nucleoside ABC transporter
   ATP [cytosol] + Gemcitabine [extracellular space] + H2O [cytosol] => ADP [cytosol] + Gemcitabine [cytosol] + H+ [cytosol] + phosphate [cytosol]

33. 2,2-Difluorodeoxyuridine export
   2,2-Difluorodeoxyuridine [cytosol] => 2,2-Difluorodeoxyuridine [extracellular space]

34. 5,6-Dihydro 5-Fluoro Uracil Transport via Faciliated Diffusion
   5,6-Dihydro-5-fluorouracil [extracellular space] <=> 5,6-Dihydro-5-fluorouracil [cytosol]

35. d_Serine transport via proton symport
   H+ [extracellular space] + D-serine [extracellular space] <=> H+ [cytosol] + D-serine [cytosol]
   Genes: F502_RS01605 or F502_RS05585

36. D-Lactate Transport via Proton Symport
   H+ [extracellular space] + D-lactate [extracellular space] <=> H+ [cytosol] + D-lactate [cytosol]

37. Ethanolamine transport in via proton symport
   Ethanolamine [extracellular space] + H+ [extracellular space] => Ethanolamine [cytosol] + H+ [cytosol]
   Genes: F502_RS10840

38. ethanesulfonate transport via ABC system
   ATP [cytosol] + ethanesulfonate [extracellular space] + H2O [cytosol] => ADP [cytosol] + ethanesulfonate [cytosol] + H+ [cytosol] + phosphate [cytosol]
   Genes: (F502_RS14495 or F502_RS14400 or F502_RS10990 or F502_RS11430 or F502_RS14395 or F502_RS14490 or F502_RS10995 or F502_RS14390) and F502_RS11440 and F502_RS11445

39. ethanol reversible transport via proton symport
   Ethanol [extracellular space] + H+ [extracellular space] <=> Ethanol [cytosol] + H+ [cytosol]

40. iron (II) transport via ABC system
   ATP [cytosol] + Fe2+ [extracellular space] + H2O [cytosol] => ADP [cytosol] + Fe2+ [cytosol] + H+ [cytosol] + phosphate [cytosol]
   Genes: F502_RS02025 or F502_RS13430 or F502_RS13475

41. iron (III) transport via ABC system, EC 3.6.3.30
   ATP [cytosol] + Fe3+ [extracellular space] + H2O [cytosol] => ADP [cytosol] + Fe3+ [cytosol] + H+ [cytosol] + phosphate [cytosol]

42. iron (III) dicitrate transport via ABC system
   ATP [cytosol] + 2 Citrate [extracellular space] + Fe3+ [extracellular space] + H2O [cytosol] => ADP [cytosol] + 2 Citrate [cytosol] + Fe3+ [cytosol] + H+ [cytosol] + phosphate [cytosol]
   Genes: F502_RS12700 or F502_RS12705

43. Folate Transport via Proton Symport
   Folate [extracellular space] + H+ [extracellular space] <=> Folate [cytosol] + H+ [cytosol]

44. formate transport via diffusion
   Formate [extracellular space] <=> Formate [cytosol]

45. D-fructose transport via PEP:Pyr PTS
   D-Fructose [extracellular space] + Phosphoenolpyruvate [cytosol] => D-Fructose 1-phosphate [cytosol] + Pyruvate [cytosol]
   Genes: unknown gene and (F502_RS10255 or F502_RS10630) and F502_RS19060 and (F502_RS10255 or F502_RS10630) and (F502_RS10630 or F502_RS10255)

46. Galactitol transport via PEP:Pyr PTS
   galactitol [extracellular space] + Phosphoenolpyruvate [cytosol] => Galactitol 1-phosphate [cytosol] + Pyruvate [cytosol]
   Genes: F502_RS19060 and unknown gene and F502_RS02330 and F502_RS02335 and unknown gene

47. D-glucosamine transport via PEP:Pyr PTS
   D-Glucosamine [extracellular space] + Phosphoenolpyruvate [cytosol] => D-Glucosamine 6-phosphate [cytosol] + Pyruvate [cytosol]
   Genes: F502_RS19060 and unknown gene

48. glucosamine transport (proton symport)
   D-Glucosamine [extracellular space] + H+ [extracellular space] <=> D-Glucosamine [cytosol] + H+ [cytosol]

49. D-gluconate transport via proton symport, reversible
   D-gluconate [extracellular space] + H+ [extracellular space] <=> D-gluconate [cytosol] + H+ [cytosol]
   Genes: F502_RS10175 or F502_RS10165

50. D-glucose transport via ABC system, EC 3.6.3.17
   ATP [cytosol] + D-glucose [extracellular space] + H2O [cytosol] => ADP [cytosol] + D-glucose [cytosol] + H+ [cytosol] + phosphate [cytosol]
   Genes: ((F502_RS14175 or F502_RS11635 or F502_RS14870 or F502_RS07920) and (F502_RS14875 or F502_RS14170) and (F502_RS11630 or F502_RS14180 or F502_RS14865 or F502_RS07925)) or F502_RS17385

51. D-glucose transport via PEP:Pyr PTS
   D-glucose [extracellular space] + Phosphoenolpyruvate [cytosol] => D-Glucose 6-phosphate [cytosol] + Pyruvate [cytosol]
   Genes: ((F502_RS00065 or F502_RS07555) and F502_RS07555 and F502_RS07555) or (F502_RS19060 and F502_RS07555 and F502_RS07555 and (F502_RS07555 or F502_RS00065) and unknown gene) or ((F502_RS14905 or F502_RS08310) and (F502_RS08310 or F502_RS14905))

52. L-glutamine transport via ABC system, EC 3.6.3.21
   ATP [cytosol] + L-glutamine [extracellular space] + H2O [cytosol] => ADP [cytosol] + L-glutamine [cytosol] + H+ [cytosol] + phosphate [cytosol]
   Genes: unknown genes and F502_RS10490

53. L-glutamate transport via proton symport, reversible
   L-glutamate [extracellular space] + H+ [extracellular space] <=> L-glutamate [cytosol] + H+ [cytosol]
   Genes: F502_RS09140

54. Glycyl-L-asparagine transport via ABC system
   ATP [cytosol] + Glycyl-L-asparagine [extracellular space] + H2O [cytosol] => ADP [cytosol] + Glycyl-L-asparagine [cytosol] + H+ [cytosol] + phosphate [cytosol]
   Genes: F502_RS09190 or F502_RS09200 or F502_RS09195 or (F502_RS09185 or F502_RS13255)

55. Glycyl-L-aspartate transport via ABC system
   ATP [cytosol] + Glycyl-L-aspartate [extracellular space] + H2O [cytosol] => ADP [cytosol] + Glycyl-L-aspartate [cytosol] + H+ [cytosol] + phosphate [cytosol]
   Genes: F502_RS09190 or F502_RS09200 or F502_RS09195 or (F502_RS09185 or F502_RS13255)

56. Glycine betaine transport via ABC system
   ATP [cytosol] + glycine betaine [extracellular space] + H2O [cytosol] => ADP [cytosol] + glycine betaine [cytosol] + H+ [cytosol] + phosphate [cytosol]
   Genes: F502_RS17550 or F502_RS17545

57. sn-Glycerol 3-phosphate transport via ABC system, EC 3.6.3.20
   ATP [cytosol] + Glycerol 3-phosphate [extracellular space] + H2O [cytosol] => ADP [cytosol] + Glycerol 3-phosphate [cytosol] + H+ [cytosol] + phosphate [cytosol]
   Genes: (F502_RS06775 or F502_RS02090) or F502_RS06780 or F502_RS02080

58. Gly-Cys ABC transporter
   ATP [cytosol] + Gly-Cys [extracellular space] + H2O [cytosol] => ADP [cytosol] + Gly-Cys [cytosol] + H+ [cytosol] + phosphate [cytosol]
   Genes: F502_RS09190 or F502_RS09200 or F502_RS09195 or (F502_RS13255 or F502_RS09185)

59. Glycerol Transport via Channel
   Glycerol [cytosol] <=> Glycerol [extracellular space]
   Genes: F502_RS12645

60. Glycyl-L-glutamine transport via ABC system
   ATP [cytosol] + Glycyl-L-glutamine [extracellular space] + H2O [cytosol] => ADP [cytosol] + Glycyl-L-glutamine [cytosol] + H+ [cytosol] + phosphate [cytosol]
   Genes: F502_RS09190 or F502_RS09200 or F502_RS09195 or (F502_RS09185 or F502_RS13255)

61. Glycyl-L-glutamate transport via ABC system
   ATP [cytosol] + Glycyl-L-glutamate [extracellular space] + H2O [cytosol] => ADP [cytosol] + Glycyl-L-glutamate [cytosol] + H+ [cytosol] + phosphate [cytosol]
   Genes: F502_RS09190 or F502_RS09200 or F502_RS09195 or (F502_RS13255 or F502_RS09185)

62. Transport of Glycylleucine by the Apical Pept1 Amino Acid Transporters
   Glycylleucine [extracellular space] + H+ [extracellular space] => Glycylleucine [cytosol] + H+ [cytosol]
   Genes: F502_RS09190 or F502_RS09200 or F502_RS09195 or (F502_RS13255 or F502_RS09185)

63. Glycyl-L-methionine transport via ABC system
   ATP [cytosol] + Glycyl-L-methionine [extracellular space] + H2O [cytosol] => ADP [cytosol] + Glycyl-L-methionine [cytosol] + H+ [cytosol] + phosphate [cytosol]
   Genes: F502_RS09190 or F502_RS09200 or F502_RS09195 or (F502_RS09185 or F502_RS13255)

64. Glycyl-L-phenylalanine transport via ABC system
   ATP [cytosol] + Glycylphenylalanine [extracellular space] + H2O [cytosol] => ADP [cytosol] + Glycylphenylalanine [cytosol] + H+ [cytosol] + phosphate [cytosol]
   Genes: F502_RS09190 or F502_RS09200 or F502_RS09195 or (F502_RS13255 or F502_RS09185)

65. Glycyl-L-proline transport via ABC system
   ATP [cytosol] + Glycylproline [extracellular space] + H2O [cytosol] => ADP [cytosol] + Glycylproline [cytosol] + H+ [cytosol] + phosphate [cytosol]
   Genes: F502_RS09190 or F502_RS09200 or F502_RS09195 or (F502_RS13255 or F502_RS09185)

66. Glycyl-L-tyrosine transport via ABC system
   ATP [cytosol] + Glycyl-L-tyrosine [extracellular space] + H2O [cytosol] => ADP [cytosol] + Glycyl-L-tyrosine [cytosol] + H+ [cytosol] + phosphate [cytosol]
   Genes: F502_RS09190 or F502_RS09200 or F502_RS09195 or (F502_RS09185 or F502_RS13255)

67. Glycine Reversible Transport via Proton Symport
   Glycine [extracellular space] + H+ [extracellular space] <=> Glycine [cytosol] + H+ [cytosol]
   Genes: F502_RS05585 or F502_RS01605

68. H2O Transport via Diffusion
   H2O [extracellular space] <=> H2O [cytosol]

69. hydrogen transport
   Hydrogen [cytosol] <=> Hydrogen [extracellular space]

70. Heme transport via ABC system, EC 3.6.3.41
   ATP [cytosol] + H2O [cytosol] + Protoheme [extracellular space] => ADP [cytosol] + H+ [cytosol] + Protoheme [cytosol] + phosphate [cytosol]

71. hexanesulfonate transport via ABC system
   ATP [cytosol] + H2O [cytosol] + hexanesulfonate [extracellular space] => ADP [cytosol] + H+ [cytosol] + hexanesulfonate [cytosol] + phosphate [cytosol]
   Genes: (F502_RS10995 or F502_RS14390 or F502_RS14400 or F502_RS11430 or F502_RS10990 or F502_RS14395 or F502_RS14490 or F502_RS14495) and F502_RS11440 and F502_RS11445

72. Mercury (Hg+2) ABC transporter
   ATP [cytosol] + H2O [cytosol] + Hg2+ [cytosol] => ADP [cytosol] + H+ [cytosol] + Hg2+ [extracellular space] + phosphate [cytosol]
   Genes: F502_RS15060 or F502_RS03765 or F502_RS14300 or F502_RS03145 or F502_RS14380 or F502_RS15555 or F502_RS15535 or F502_RS04670 or F502_RS12655 or F502_RS17120

73. Hypoxanthine Transport
   Hypoxanthine [extracellular space] <=> Hypoxanthine [cytosol]
   Genes: F502_RS03405

74. L-idonate transport via proton symport, reversible, EC 3.6.3
   H+ [extracellular space] + L-Idonate [extracellular space] <=> H+ [cytosol] + L-Idonate [cytosol]
   Genes: F502_RS10175

75. isethionate transport via ABC system
   ATP [cytosol] + H2O [cytosol] + Isethionic acid [extracellular space] => ADP [cytosol] + H+ [cytosol] + Isethionic acid [cytosol] + phosphate [cytosol]
   Genes: F502_RS11445 and (F502_RS14495 or F502_RS14400 or F502_RS10990 or F502_RS14395 or F502_RS11430 or F502_RS14490 or F502_RS10995 or F502_RS14390) and F502_RS11440

76. L-cysteate transport via ABC system
   L-cysteate(1-) [extracellular space] + ATP [cytosol] + H2O [cytosol] => L-cysteate(1-) [cytosol] + ADP [cytosol] + H+ [cytosol] + phosphate [cytosol]
   Genes: F502_RS11445 and F502_RS11440 and (F502_RS14400 or F502_RS14490 or F502_RS11430 or F502_RS14395 or F502_RS10990 or F502_RS10995 or F502_RS14390 or F502_RS14495)

77. L-Lactate Reversible Transport via Proton Symport
   H+ [extracellular space] + L-lactate [extracellular space] <=> H+ [cytosol] + L-lactate [cytosol]
   Genes: F502_RS02865

78. maltose transport via ABC system, EC 3.6.3.19
   ATP [cytosol] + H2O [cytosol] + Maltose [extracellular space] => ADP [cytosol] + H+ [cytosol] + Maltose [cytosol] + phosphate [cytosol]
   Genes: ((F502_RS07925 or F502_RS14865 or F502_RS14180 or F502_RS11630) and (F502_RS14175 or F502_RS11635 or F502_RS14870 or F502_RS07920) and (F502_RS14875 or F502_RS14170)) or F502_RS17385

79. maltose transport via PEP:Pyr PTS
   Maltose [extracellular space] + Phosphoenolpyruvate [cytosol] => Maltose 6-phosphate [cytosol] + Pyruvate [cytosol]
   Genes: unknown gene and (F502_RS08310 or F502_RS14905) and F502_RS19060 and (F502_RS14905 or F502_RS08310)

80. mannotriose transport via ABC transporter
   ATP [cytosol] + H2O [cytosol] + mannotriose (beta-1,4) [extracellular space] => ADP [cytosol] + H+ [cytosol] + mannotriose (beta-1,4) [cytosol] + phosphate [cytosol]

81. mannose transport via ABC transporter
   ATP [cytosol] + H2O [cytosol] + D-Mannose [extracellular space] => ADP [cytosol] + H+ [cytosol] + D-Mannose [cytosol] + phosphate [cytosol]

82. D-mannose transport via PEP:Pyr PTS
   D-Mannose [extracellular space] + Phosphoenolpyruvate [cytosol] => D-Mannose 6-phosphate [cytosol] + Pyruvate [cytosol]
   Genes: (F502_RS11675 or F502_RS14830) or (F502_RS19060 and (F502_RS11665 or F502_RS19075 or F502_RS06425 or F502_RS14840) and unknown gene and (F502_RS06425 or F502_RS19075 or F502_RS14845 or F502_RS06430) and (F502_RS11670 or F502_RS06420 or F502_RS14835))

83. melibiose transport via ABC system (import)
   ATP [cytosol] + H2O [cytosol] + Melibiose [extracellular space] => ADP [cytosol] + H+ [cytosol] + Melibiose [cytosol] + phosphate [cytosol]

84. L-methionyl-L-alanine transport via ABC system
   ATP [cytosol] + H2O [cytosol] + L-methionyl-L-alanine [extracellular space] => ADP [cytosol] + H+ [cytosol] + L-methionyl-L-alanine [cytosol] + phosphate [cytosol]
   Genes: F502_RS09190 or F502_RS09200 or F502_RS09195 or (F502_RS13255 or F502_RS09185)

85. D-methionine transport via ABC system
   ATP [cytosol] + H2O [cytosol] + D-Methionine [extracellular space] => ADP [cytosol] + H+ [cytosol] + D-Methionine [cytosol] + phosphate [cytosol]
   Genes: F502_RS06725 and F502_RS06735 and unknown gene

86. L-methionine S-oxide transport via ABC system
   ATP [cytosol] + H2O [cytosol] + L-Methionine Sulfoxide [extracellular space] => ADP [cytosol] + H+ [cytosol] + L-Methionine Sulfoxide [cytosol] + phosphate [cytosol]
   Genes: unknown gene and F502_RS06735 and F502_RS06725

87. L-methionine R-oxide transport via ABC system
   ATP [cytosol] + H2O [cytosol] + L-methionine-R-sulfoxide [extracellular space] => ADP [cytosol] + H+ [cytosol] + L-methionine-R-sulfoxide [cytosol] + phosphate [cytosol]
   Genes: F502_RS06725 and F502_RS06735 and unknown gene

88. L-methionine transport via ABC system
   ATP [cytosol] + H2O [cytosol] + L-methionine [extracellular space] => ADP [cytosol] + H+ [cytosol] + L-methionine [cytosol] + phosphate [cytosol]
   Genes: unknown gene and F502_RS06725 and F502_RS06735

89. mannitol transport via PEP:Pyr PTS
   D-Mannitol [extracellular space] + Phosphoenolpyruvate [cytosol] => D-Mannitol 1-phosphate [cytosol] + Pyruvate [cytosol]
   Genes: F502_RS06350 and F502_RS19060 and F502_RS06350 and F502_RS06340 and unknown gene

90. manganese transport in via proton symport
   H+ [extracellular space] + Mn2+ [extracellular space] => H+ [cytosol] + Mn2+ [cytosol]
   Genes: F502_RS00780 or F502_RS09855

91. molybdate transport via ABC system, EC 3.6.3.29
   ATP [cytosol] + H2O [cytosol] + Molybdate [extracellular space] => ADP [cytosol] + H+ [cytosol] + Molybdate [cytosol] + phosphate [cytosol]
   Genes: F502_RS18465 or F502_RS18510 or F502_RS08840 or F502_RS08835

92. MOPS transport via ABC system
   ATP [cytosol] + H2O [cytosol] + 3-(n-Morpholino)Propanesulfonic Acid [extracellular space] => ADP [cytosol] + H+ [cytosol] + 3-(n-Morpholino)Propanesulfonic Acid [cytosol] + phosphate [cytosol]
   Genes: F502_RS11445 and F502_RS11440 and (F502_RS14490 or F502_RS10990 or F502_RS14395 or F502_RS11430 or F502_RS14400 or F502_RS14390 or F502_RS10995 or F502_RS14495)

93. methanesulfonate transport via ABC system (periplasm)
   ATP [cytosol] + H2O [cytosol] + methanesulfonate [extracellular space] => ADP [cytosol] + H+ [cytosol] + methanesulfonate [cytosol] + phosphate [cytosol]
   Genes: F502_RS11445 and (F502_RS14495 or F502_RS14390 or F502_RS10995 or F502_RS14395 or F502_RS10990 or F502_RS11430 or F502_RS14490 or F502_RS14400) and F502_RS11440

94. Sodium Proton Antiporter (H:Na Is 1:1)
   H+ [extracellular space] + Sodium [cytosol] <=> H+ [cytosol] + Sodium [extracellular space]
   Genes: F502_RS06120 or (F502_RS06120 and unknown gene)

95. Transport of Ammonium ion, EC 3.2.1.18
   Ammonium [extracellular space] <=> Ammonium [cytosol]

96. nickel transport via ABC system, EC 3.6.3.24
   ATP [cytosol] + H2O [cytosol] + nickel [extracellular space] => ADP [cytosol] + H+ [cytosol] + nickel [cytosol] + phosphate [cytosol]
   Genes: F502_RS02410

97. nitrite transport in via proton symport, reversible
   H+ [extracellular space] + Nitrite [extracellular space] <=> H+ [cytosol] + Nitrite [cytosol]
   Genes: F502_RS15515

98. nitrate transport in via proton symport
   H+ [extracellular space] + Nitrate [extracellular space] => H+ [cytosol] + Nitrate [cytosol]
   Genes: F502_RS15515

99. O2 transport in via diffusion
   O2 [extracellular space] => O2 [cytosol]

100. Octadecanoate transport via proton symport
   H+ [extracellular space] + octadecanoate (n-C18:0) [extracellular space] => H+ [cytosol] + octadecanoate (n-C18:0) [cytosol]

101. Lead (Pb+2) ABC transporter
   ATP [cytosol] + H2O [cytosol] + Lead [cytosol] => ADP [cytosol] + H+ [cytosol] + Lead [extracellular space] + phosphate [cytosol]
   Genes: F502_RS17120 or F502_RS12655 or F502_RS04670 or F502_RS15555 or F502_RS15535 or F502_RS14380 or F502_RS03145 or F502_RS14300 or F502_RS03765 or F502_RS15060

102. L-phenylalanine reversible transport via proton symport
   H+ [extracellular space] + L-phenylalanine [extracellular space] <=> H+ [cytosol] + L-phenylalanine [cytosol]

103. phosphate transport via ABC system, EC 3.6.3.27
   ATP [cytosol] + H2O [cytosol] + phosphate [extracellular space] => ADP [cytosol] + H+ [cytosol] + 2 phosphate [cytosol]
   Genes: F502_RS04150 and F502_RS04140 and F502_RS04145 and F502_RS04135

104. Transport of Orthophosphate, EC 3.2.1.18
   H+ [extracellular space] + phosphate [extracellular space] <=> H+ [cytosol] + phosphate [cytosol]
   Genes: F502_RS19020

105. Diphosphate exporter
   Diphosphate [cytosol] => Diphosphate [extracellular space]
   Genes: F502_RS19020

106. L-proline transport via ABC system
   ATP [cytosol] + H2O [cytosol] + L-proline [extracellular space] => ADP [cytosol] + H+ [cytosol] + phosphate [cytosol] + L-proline [cytosol]
   Genes: F502_RS17550 or F502_RS17545

107. Putrescine-ABC transport, EC 3.6.3.31
   ATP [cytosol] + H2O [cytosol] + Putrescine [extracellular space] => ADP [cytosol] + H+ [cytosol] + phosphate [cytosol] + Putrescine [cytosol]
   Genes: F502_RS03860 and F502_RS03870 and F502_RS03855 and unknown genes and F502_RS03865

108. raffinose transport via ABC system (import)
   ATP [cytosol] + H2O [cytosol] + Raffinose [extracellular space] => ADP [cytosol] + H+ [cytosol] + phosphate [cytosol] + Raffinose [cytosol]

109. riboflavin transport in via proton symport reversible
   H+ [extracellular space] + Riboflavin [extracellular space] <=> H+ [cytosol] + Riboflavin [cytosol]
   Genes: F502_RS12225

110. salicin transport via PEP:Pyr PTS
   Phosphoenolpyruvate [cytosol] + Salicin [extracellular space] => Pyruvate [cytosol] + Salicin 6-phosphate [cytosol]
   Genes: F502_RS19060 and F502_RS02150 and unknown gene and F502_RS02150 and F502_RS02150

111. D sorbitol transport via PEPPyr PTS
   Phosphoenolpyruvate [cytosol] + D-glucitol [extracellular space] => Pyruvate [cytosol] + D-Sorbitol 6-phosphate [cytosol]
   Genes: F502_RS19060 and F502_RS06315 and unknown gene and F502_RS06310 and F502_RS06305

112. D sorbitol transport in via proton symport
   H+ [extracellular space] + D-glucitol [extracellular space] <=> H+ [cytosol] + D-glucitol [cytosol]

113. L-serine reversible transport via proton symport
   H+ [extracellular space] + L-serine [extracellular space] <=> H+ [cytosol] + L-serine [cytosol]
   Genes: F502_RS05585 or F502_RS01605

114. Siroheme transport via ABC system
   ATP [cytosol] + H2O [cytosol] + Siroheme [extracellular space] => ADP [cytosol] + H+ [cytosol] + phosphate [cytosol] + Siroheme [cytosol]

115. sulfate transport in via proton symport
   H+ [extracellular space] + sulfate [extracellular space] <=> H+ [cytosol] + sulfate [cytosol]
   Genes: F502_RS04700

116. spermidine transport via ABC system, EC 3.6.3.31
   ATP [cytosol] + H2O [cytosol] + Spermidine [extracellular space] => ADP [cytosol] + H+ [cytosol] + phosphate [cytosol] + Spermidine [cytosol]
   Genes: F502_RS03865 and unknown genes and F502_RS03855 and unknown gene and F502_RS03870 and F502_RS03860

117. stachyose transport via ABC system (import)
   ATP [cytosol] + H2O [cytosol] + Stachyose [extracellular space] => ADP [cytosol] + H+ [cytosol] + phosphate [cytosol] + Stachyose [cytosol]

118. succinate transport via proton symport
   H+ [extracellular space] + Succinate [extracellular space] <=> H+ [cytosol] + Succinate [cytosol]

119. sucrose transport via PEP:Pyr PTS, EC 2.7.1.69
   Phosphoenolpyruvate [cytosol] + Sucrose [extracellular space] => Pyruvate [cytosol] + Sucrose 6-phosphate [cytosol]
   Genes: F502_RS10795 and F502_RS10795 and unknown gene and F502_RS19060

120. sulfoacetate transport via ABC system
   ATP [cytosol] + H2O [cytosol] + sulfoacetate [extracellular space] => ADP [cytosol] + H+ [cytosol] + phosphate [cytosol] + sulfoacetate [cytosol]
   Genes: F502_RS11440 and (F502_RS14495 or F502_RS14390 or F502_RS10995 or F502_RS14490 or F502_RS11430 or F502_RS14395 or F502_RS10990 or F502_RS14400) and F502_RS11445

121. sulfate transport via ABC system, EC 3.6.3.25
   ATP [cytosol] + H2O [cytosol] + sulfate [extracellular space] => ADP [cytosol] + H+ [cytosol] + phosphate [cytosol] + sulfate [cytosol]
   Genes: F502_RS01565 and F502_RS01575 and F502_RS01570 and F502_RS01560

122. taurine transport via ABC system, EC 3.6.3.36
   ATP [cytosol] + H2O [cytosol] + Taurine [extracellular space] => ADP [cytosol] + H+ [cytosol] + phosphate [cytosol] + Taurine [cytosol]
   Genes: (F502_RS11445 and (F502_RS14400 or F502_RS14490 or F502_RS11430 or F502_RS10990 or F502_RS14395 or F502_RS10995 or F502_RS14390 or F502_RS14495) and F502_RS11440) or (F502_RS11005 or F502_RS03570 or F502_RS14435)

123. Thymidine Transport in via Proton Symport Reversible
   H+ [extracellular space] + Thymidine [extracellular space] <=> H+ [cytosol] + Thymidine [cytosol]

124. Thiamine Transport in via Proton Antiport
   H+ [cytosol] + Thiamin [extracellular space] <=> H+ [extracellular space] + Thiamin [cytosol]

125. trehalose transport via PEP:Pyr PTS, EC 2.7.1.69
   Phosphoenolpyruvate [cytosol] + Trehalose [extracellular space] => Pyruvate [cytosol] + alpha,alpha-Trehalose 6-phosphate [cytosol]
   Genes: unknown gene and F502_RS01260 and F502_RS19060 and F502_RS01260

126. L-tryptophan reversible transport via proton symport
   H+ [extracellular space] + L-tryptophan [extracellular space] <=> H+ [cytosol] + L-tryptophan [cytosol]
   Genes: F502_RS17130

127. thiosulfate transport via ABC system, EC 3.6.3.25
   ATP [cytosol] + H2O [cytosol] + thiosulfate(2-) [extracellular space] => ADP [cytosol] + H+ [cytosol] + phosphate [cytosol] + thiosulfate(2-) [cytosol]
   Genes: F502_RS01560 or F502_RS01575

128. L-tyrosine reversible transport via proton symport
   H+ [extracellular space] + L-tyrosine [extracellular space] <=> H+ [cytosol] + L-tyrosine [cytosol]

129. D-xylose transport via ABC system
   ATP [cytosol] + H2O [cytosol] + aldehydo-D-xylose [extracellular space] => ADP [cytosol] + H+ [cytosol] + phosphate [cytosol] + aldehydo-D-xylose [cytosol]

130. zinc transport via ABC system, EC 3.6.3.5
   ATP [cytosol] + H2O [cytosol] + Zinc [extracellular space] => ADP [cytosol] + H+ [cytosol] + phosphate [cytosol] + Zinc [cytosol]
   Genes: F502_RS11900 and F502_RS11905 and F502_RS10480

131. Major Facilitator(MFS) TCDB:2.A.1.14.6
   Chloride [extracellular space] <=> Chloride [cytosol]
   Genes: F502_RS19315

132. 7-Aminoclonazepam transport, reversible, hypothetical reaction
   7-Aminoclonazepam [extracellular space] <=> 7-Aminoclonazepam [cytosol]

133. 7-Amino Nitrozepam transport, reversible, hypothetical reaction
   7-Amino Nitrozepam [extracellular space] <=> 7-Amino Nitrozepam [cytosol]

134. Chloramphenicol transport, reversible, hypothetical reaction
   Chloramphenicol [extracellular space] <=> Chloramphenicol [cytosol]

135. Clonazepam transport, reversible, hypothetical reaction
   Clonazepam [extracellular space] <=> Clonazepam [cytosol]

136. Nitrosochloramphenicol transport, reversible, hypothetical reaction
   Nitrosochloramphenicol [extracellular space] <=> Nitrosochloramphenicol [cytosol]

137. Nitrazepam transport, reversible, hypothetical reaction
   Nitrazepam, Benzalin, Neozepam [extracellular space] <=> Nitrazepam, Benzalin, Neozepam [cytosol]

138. Copper transport via ABC system, EC 3.6.3.4
   ATP [cytosol] + Cu2+ [extracellular space] + H2O [cytosol] => ADP [cytosol] + Cu2+ [cytosol] + H+ [cytosol] + phosphate [cytosol]
   Genes: F502_RS14300 or F502_RS03145 or F502_RS15060 or F502_RS03765 or F502_RS12655 or F502_RS17120 or F502_RS14380 or F502_RS15535 or F502_RS15555 or F502_RS04670

139. Copper export via ATPase, EC 3.6.3, 3.6.3.4
   ATP [cytosol] + Cu2+ [cytosol] + H2O [cytosol] => ADP [cytosol] + Cu2+ [extracellular space] + H+ [cytosol] + phosphate [cytosol]
   Genes: F502_RS17120 or F502_RS12655 or F502_RS14380 or F502_RS04670 or F502_RS15555 or F502_RS15535 or F502_RS14300 or F502_RS03145 or F502_RS15060 or F502_RS03765

140. H+/K+ Gastric/Non-Gastric P-ATPase And ABC ATPase, EC 3.6.3.10, 3.6.3.12
   ATP [cytosol] + H2O [cytosol] + potassium [extracellular space] => ADP [cytosol] + H+ [extracellular space] + potassium [cytosol] + phosphate [cytosol]
   Genes: F502_RS15085 or F502_RS15090 or F502_RS15080

141. potassium transport via uniport reversible (facilitated diffusion)
   potassium [extracellular space] <=> potassium [cytosol]

142. potassium proton antiporter irreversible
   H+ [extracellular space] + potassium [cytosol] => H+ [cytosol] + potassium [extracellular space]
   Genes: F502_RS11515 or F502_RS11510

143. magnesium transport via ABC system, EC 3.6.3.2
   ATP [cytosol] + H2O [cytosol] + magnesium [extracellular space] => ADP [cytosol] + H+ [cytosol] + magnesium [cytosol] + phosphate [cytosol]

144. magnesium transport in/out via permease (no H+)
   magnesium [cytosol] <=> magnesium [extracellular space]
   Genes: F502_RS11890

Genes: F502_RS07895, F502_RS19060, F502_RS18475, F502_RS11865, F502_RS09190, F502_RS09200, F502_RS09195, F502_RS09185, F502_RS13255, F502_RS02150, F502_RS14180, F502_RS11630, F502_RS07925, F502_RS14865, F502_RS14170, F502_RS14875, F502_RS11635, F502_RS14175, F502_RS14870, F502_RS07920, F502_RS17385, F502_RS09140, F502_RS10225, F502_RS15450, F502_RS19510, F502_RS11445, F502_RS14495, F502_RS10995, F502_RS14390, F502_RS14400, F502_RS14490, F502_RS10990, F502_RS11430, F502_RS14395, F502_RS11440, F502_RS15740, F502_RS15555, F502_RS15535, F502_RS04670, F502_RS14380, F502_RS17120, F502_RS12655, F502_RS03765, F502_RS15060, F502_RS14300, F502_RS03145, F502_RS11890, F502_RS01605, F502_RS05585, F502_RS01435, F502_RS10840, F502_RS02025, F502_RS13430, F502_RS13475, F502_RS12700, F502_RS12705, F502_RS10255, F502_RS10630, F502_RS02330, F502_RS02335, F502_RS10175, F502_RS10165, F502_RS00065, F502_RS07555, F502_RS14905, F502_RS08310, F502_RS10490, F502_RS17550, F502_RS17545, F502_RS06775, F502_RS02090, F502_RS06780, F502_RS02080, F502_RS12645, F502_RS15085, F502_RS15090, F502_RS15080, F502_RS03405, F502_RS11515, F502_RS11510, F502_RS02865, F502_RS11675, F502_RS14830, F502_RS11665, F502_RS19075, F502_RS06425, F502_RS14840, F502_RS14845, F502_RS06430, F502_RS11670, F502_RS06420, F502_RS14835, F502_RS06725, F502_RS06735, F502_RS06350, F502_RS06340, F502_RS00780, F502_RS09855, F502_RS18465, F502_RS18510, F502_RS08840, F502_RS08835, F502_RS06120, F502_RS02410, F502_RS15515, F502_RS04150, F502_RS04140, F502_RS04145, F502_RS04135, F502_RS19020, F502_RS03860, F502_RS03870, F502_RS03855, F502_RS03865, F502_RS12225, F502_RS06315, F502_RS06310, F502_RS06305, F502_RS04700, F502_RS10795, F502_RS01565, F502_RS01575, F502_RS01570, F502_RS01560, F502_RS11005, F502_RS03570, F502_RS14435, F502_RS01260, F502_RS17130, F502_RS11900, F502_RS11905, F502_RS10480, F502_RS19315